Folate biosynthesis in an organism or community that the file does not name
Subsystem of Vculicisfloridensis (maureencarey/paradigm), a genome-scale metabolic model of an organism or community that the file does not name. It holds 3 reactions and 1 gene.
The model file names no subsystems; reactions are grouped by the subsystem or pathway that their identifiers have in BiGG, VMH, KEGG or MetaCyc, so a group may be only a fragment of its pathway.

reaction | equation | compartment | EC | gene rule | PMID
DHFOR: Dihydrofolate:NAD+ oxidoreductase | Folate + H+ + NADH => 7,8-Dihydrofolate + NAD+ | cytosol | 1.5.1.3 | VCUG_00165-t26_1-p1 | -
THFOR1: 5,6,7,8-Tetrahydrofolate:NAD+ oxidoreductase | Folate + 2 H+ + 2 NADH => 2 NAD+ + 5,6,7,8-Tetrahydrofolate | cytosol | 1.5.1.3 | VCUG_00165-t26_1-p1 | -
THFOR2: 5,6,7,8-Tetrahydrofolate:NADP+ oxidoreductase | Folate + 2 H+ + 2 NADPH => 2 NADP+ + 5,6,7,8-Tetrahydrofolate | cytosol | 1.5.1.3 | VCUG_00165-t26_1-p1 | -